SR (SysBioChalmers/EnzymeConstrained_humanModels), a genome-scale metabolic model of Homo sapiens: subsystems with one or two reactions

Nitrogen metabolism
- CO2 + H2O <-> carbonate in the extracellular. HMR_5407 (EC 4.2.1.1), encoded by CA2 or NAE1 or CA5B or CA13. PMID 10938543, 11493685, 12713833, 12747791, 14640555, 17259996, 17504134, 17826101, 7011879, 7672338.

Fatty acid desaturation (odd-chain)
- H+ + heptadecanoyl-CoA + NADPH + O2 -> (10Z)-heptadecenoyl-CoA + 2 H2O + NADP+ in the cytosol. Stearoyl Coenzyme A 9-Desaturase (EC 1.14.19.1), encoded by SCD.
- H+ + heptadecanoyl-CoA + NADPH + O2 -> 9-heptadecenoyl-CoA + 2 H2O + NADP+ in the cytosol. Stearoyl Coenzyme A 9-Desaturase (EC 1.14.19.1), encoded by SCD.

Lipoic acid metabolism
- H+ + lipoic acid + NADH <-> dihydrolipoate + NAD+ in the cytosol. Dihydrolipoyl Dehydrogenase (EC 1.8.1.4), encoded by DLD.

Beta oxidation of odd-chain fatty acids (peroxisomal)
- 10 CoA + 10 H2O + 10 NAD+ + 10 O2 + tricosanoyl-CoA -> 10 acetyl-CoA + 10 H+ + 10 H2O2 + 10 NADH + propanoyl-CoA in the peroxisome. HMR 3056, no gene assigned. PMID 16756494.

Glucocorticoid biosynthesis
- cortisol + NADP+ -> cortisone + H+ + NADPH in the cytosol. 11Beta-Hydroxysteroid Dehydrogenase (EC 1.1.1.146), encoded by HSD11B1. PMID 1885595.

Heme synthesis
- 3 O2 + 2 protoporphyrinogen IX -> 6 H2O + 2 protoporphyrin in the mitochondria. Protoporphyrinogen Oxidase, Mitochondrial (EC 1.3.3.4), encoded by PPOX. PMID 8771201.
- Fe2+ + protoporphyrin -> 2 H+ + heme in the mitochondria. Ferrochelatase, Mitochondrial (EC 4.99.1.1), encoded by FECH. PMID 7983009.

Heme degradation
- 5 H+ + heme + 3 NADPH + 3 O2 -> biliverdin + CO + Fe2+ + 3 H2O + 3 NADP+ in the cytosol. Heme Oxygenase 1 (EC 1.14.99.3), encoded by HMOX1 or HMOX2. PMID 16356137.
- bilirubin + UDP-glucuronate <-> bilirubin-monoglucuronoside + UDP in the cytosol. UDP-Glucuronosyltransferase 1-10 Precursor, Cytosol, no gene assigned. PMID 21749716.

Phenylalanine metabolism
- AKG + phenylalanine <-> glutamate + phenylpyruvate in the mitochondria. Phenylalanine Transaminase, Mitochondrial (EC 2.6.1.58), encoded by GOT2.

Vitamin B2 metabolism
- FAD + H2O -> AMP + 2 H+ + FMN in the extracellular. FAD Diphosphatase (EC 3.6.1.18, 3.6.1.9), encoded by ENPP1.

CoA synthesis
- ATP + cysteine + D-4-phosphopantothenate -> (R)-4-phosphopantothenoyl-cysteine + AMP + H+ + PPi in the cytosol. Phosphopantothenate-Cysteine Ligase (EC 3.1.3.4), encoded by PPCS.